Alanine and aspartate metabolism in Ruminiclostridium thermocellum DSM 2360
Subsystem of AGORA2 Ruminiclostridium thermocellum DSM 2360, a genome-scale metabolic model of Ruminiclostridium thermocellum DSM 2360, version 2.01. It holds 6 reactions and 7 genes.

1. Alanine Racemase, EC 5.1.1.1
   L-alanine <=> D-alanine  (cytosol)
   Genes: LQRI_RS01485

2. D-alanine--D-alanine ligase (EC 6.3.2.4)
   2 D-alanine + ATP => ADP + D-Alanyl-D-alanine + H+ + phosphate  (cytosol)

3. Argininosuccinate Synthase, EC 6.3.4.5
   L-aspartate + ATP + L-citrulline => AMP + N(omega)-(L-Arginino)succinate + H+ + Diphosphate  (cytosol)
   Genes: LQRI_RS10450

4. Argininosuccinate Lyase, EC 4.3.2.1
   N(omega)-(L-Arginino)succinate <=> L-arginine + Fumarate  (cytosol)
   Genes: LQRI_RS10455

5. asparagine synthetase, EC 6.3.1.1
   L-aspartate + ATP + Ammonium => AMP + L-asparagine + H+ + Diphosphate  (cytosol)
   Genes: LQRI_RS11005

6. Aspartate Transaminase, EC 2.6.1.1
   2-Oxoglutarate + L-aspartate <=> L-glutamate + Oxaloacetate  (cytosol)
   Genes: LQRI_RS01930 or LQRI_RS08400 or LQRI_RS07450

Genes: LQRI_RS01485, LQRI_RS10455, LQRI_RS10450, LQRI_RS11005, LQRI_RS01930, LQRI_RS08400, LQRI_RS07450